starch degradation II in [Clostridium] innocuum
Subsystem of Clostridium_innocuum_HFG2 (aitorres2/Analysis-of-Metabolic-Interactions-in-a-Synthetic-Consortium-Including-Butyrogenic-Gut-Microbes), a genome-scale metabolic model of [Clostridium] innocuum. It holds 4 reactions and 1 gene.

reaction | equation | compartment | EC | gene rule | PMID
Amylomaltase (maltotriose) | Maltose + Amylotriose <=> D-Glucose + Maltotetraose | cytosol | 2.4.1.25, 2.4.1.3 | contig_9_133578_132178 | -
Amylomaltase (maltotetraose) | Maltose + Maltotetraose <=> D-Glucose + Maltopentaose | cytosol | 2.4.1.25, 2.4.1.3 | contig_9_133578_132178 | -
Amylomaltase (maltopentaose) | Maltose + Maltopentaose <=> D-Glucose + Maltohexaose | cytosol | 2.4.1.25, 2.4.1.3 | contig_9_133578_132178 | -
Amylomaltase (maltohexaose) | Maltose + Maltohexaose <=> D-Glucose + Maltoheptaose | cytosol | 2.4.1.25, 2.4.1.3 | contig_9_133578_132178 | -